One subsystem of Gut microbiome atlas model msp_1603c, a genome-scale metabolic model of Atopobium parvulum 2 (metagenomic species pangenome msp_1603c): 11 reactions.
The model file names no subsystems; reactions are grouped by the subsystem or pathway that their identifiers have in BiGG, VMH, KEGG or MetaCyc, so a group may be only a fragment of its pathway.

- ATP + NAD => NADP + ADP in the cytosol. ATP:NAD+ 2'-phosphotransferase (EC 2.7.1.23), no gene assigned.
- O2 + L-Aspartate => H2O2 + H+ + Iminoaspartate in the cytosol. L-aspartate oxidase (EC 1.4.3.16), no gene assigned.
- Glycerone-phosphate + Iminoaspartate => 2 H2O + Phosphate + H+ + Quinolinate in the cytosol. quinolinate synthase (EC 2.5.1.72), no gene assigned.
- H2O + Nicotinamide ribonucleotide => NH3 + Nicotinate ribonucleotide in the cytosol. Nicotinamide-D-ribonucleotide amidohydrolase (EC 3.5.1.42), no gene assigned.
- PPi + Nicotinate ribonucleotide <=> H+ + PRPP + Niacin in the cytosol. Nicotinate D-ribonucleotide:pyrophosphate phosphoribosyltransferase (EC 2.4.2.11), no gene assigned.
- Phosphate + Nicotinate D-ribonucleoside <=> Niacin + Ribose 1-phosphate in the cytosol. Nicotinate D-ribonucleoside:orthophosphate ribosyltransferase (EC 2.4.2.1), no gene assigned.
- Phosphate + N-Ribosylnicotinamide <=> Nicotinamide + Ribose 1-phosphate in the cytosol. N-Ribosylnicotinamide:orthophosphate ribosyltransferase (EC 2.4.2.1), no gene assigned.
- ATP + Nicotinate ribonucleotide <=> PPi + Deamido-NAD in the cytosol. ATP:nicotinamide-nucleotide adenylyltransferase (EC 2.7.7.1, 2.7.7.18), no gene assigned.
- H2O + ATP + L-Glutamine + Deamido-NAD => NAD + PPi + AMP + L-Glutamate in the cytosol. Deamido-NAD+:L-glutamine amido-ligase (AMP-forming) (EC 6.3.5.1), no gene assigned.
- H2O + Nicotinate ribonucleotide => Phosphate + H+ + Nicotinate D-ribonucleoside in the cytosol. Nicotinate D-ribonucleotide phosphohydrolase (EC 3.1.3.5), no gene assigned.
- H2O + Nicotinamide ribonucleotide => Phosphate + H+ + N-Ribosylnicotinamide in the cytosol. Nicotinamide ribonucleotide phosphohydrolase (EC 3.1.3.5), no gene assigned.

Subsystem: Nicotinate and nicotinamide metabolism